Generated from BioCyc Pathway/Genome Database (djinnome/ypes214092cyc): TCA, TCA-GLYOX-BYPASS, GLYCOLYSIS-TCA-GLYOX-BYPASS, PWY-5084
Organism: an organism or community that the file does not name
3 reactions and 5 genes.

1. RXN-7716, EC 1.8.1.4
   a [2-oxoglutarate dehydrogenase E2 protein] N6-dihydrolipoyl-L-lysine + NAD+ -> a [2-oxoglutarate dehydrogenase E2 protein] N6-lipoyl-L-lysine + NADH + H+  (CCO-CYTOSOL)
   Genes: (YPO3917) or (YPO3417)

2. 2OXOGLUTDECARB-RXN (_2OXOGLUTDECARB-RXN), EC 1.2.4.2
   2-oxoglutarate + a [2-oxoglutarate dehydrogenase E2 protein] N6-lipoyl-L-lysine + H+ -> a [2-oxoglutarate dehydrogenase E2 protein] N6-S-succinyldihydrolipoyl-L-lysine + CO2  (CCO-CYTOSOL)
   Genes: (YPO1529) or (YPO1113)

3. dihydrolipoamide S-succinyltransferase (RXN0-1147), EC 2.3.1.61
   succinyl-CoA + a [2-oxoglutarate dehydrogenase E2 protein] N6-dihydrolipoyl-L-lysine <-> coenzyme A + a [2-oxoglutarate dehydrogenase E2 protein] N6-S-succinyldihydrolipoyl-L-lysine  (CCO-CYTOSOL)
   Genes: YPO1114

Genes: YPO1529, YPO1113, YPO3917, YPO3417, YPO1114